# Cardiolipin Biosynthesis CL(15:0/i-15:0/18:0/20:0) (SMP0663412)

Organism: Rattus norvegicus
Category: Metabolite Pathway / Metabolic
Propagated by homology from SMP0222899

## Summary
Cardiolipin (CL) is an important component of the inner mitochondrial membrane where it constitutes about 20% of the total lipid composition. It is essential for the optimal function of numerous enzymes that are involved in mitochondrial energy metabolism (Wikipedia). Cardiolipin biosynthesis occurs mainly in the mitochondria, but there also exists an alternative synthesis route for CDP-diacylglycerol that takes place in the endoplasmic reticulum. This second route may supplement this pathway. All membrane-localized enzymes are coloured dark green in the image. First, dihydroxyacetone phosphate (or glycerone phosphate) from glycolysis is used by the cytosolic enzyme glycerol-3-phosphate dehydrogenase [NAD(+)] to synthesize sn-glycerol 3-phosphate. Second, the mitochondrial outer membrane enzyme glycerol-3-phosphate acyltransferase esterifies an acyl-group to the sn-1 position of sn-glycerol 3-phosphate to form 1-acyl-sn-glycerol 3-phosphate (lysophosphatidic acid or LPA). Third, the enzyme 1-acyl-sn-glycerol-3-phosphate acyltransferase converts LPA into phosphatidic acid (PA or 1,2-diacyl-sn-glycerol 3-phosphate) by esterifying an acyl-group to the sn-2 position of the glycerol backbone. PA is then transferred to the inner mitochondrial membrane to continue cardiolipin synthesis. Fourth, magnesium-dependent phosphatidate cytidylyltransferase catalyzes the conversion of PA into CDP-diacylglycerol. Fifth, CDP-diacylglycerol--glycerol-3-phosphate 3-phosphatidyltransferase synthesizes phosphatidylglycerophosphate (PGP). Sixth, phosphatidylglycerophosphatase and protein-tyrosine phosphatase dephosphorylates PGP to form phosphatidylglycerol (PG). Last, cardiolipin synthase catalyzes the synthesis of cardiolipin by transferring a phosphatidyl group from a second CDP-diacylglycerol to PG. It requires a divalent metal cation cofactor.

## References
PMID 15057822, PMID 22673903, PMID 15489334, PMID 15632090